Beta oxidation of branched-chain fatty acids (mitochondrial) in an organism or community that the file does not name
Subsystem of workspaceTestingODEs20thAug (franciscozorrilla/Chalmers-iGEM2018), a genome-scale metabolic model of an organism or community that the file does not name. It holds 13 reactions.

reaction | equation | compartment | EC | gene rule | PMID
Medium-Chain Acyl Coenzyme A Dehydrogenase | 4(R),8-dimethyl-nonanoyl-CoA + FAD <-> 4(R),8-dimethyl-trans-2-nonenoyl-CoA + FADH2 | mitochondria | 1.3.8.7, 1.3.8.8 | - | -
HMR_3523 | 4(R),8-dimethyl-trans-2-nonenoyl-CoA + H2O <-> 3(S)-hydroxy-4(R),8-dimethyl-nonanoyl-CoA | mitochondria | 4.2.1.17 | - | -
HMR_3524 | 3(S)-hydroxy-4(R),8-dimethyl-nonanoyl-CoA + NAD+ <-> 3-oxo-4(R),8-dimethyl-nonanoyl-CoA + H+ + NADH | mitochondria | 1.1.1.35, 1.1.1.211 | - | -
HMR_3525 | 3-oxo-4(R),8-dimethyl-nonanoyl-CoA + CoA <-> 2(R),6-dimethyl-heptanoyl-CoA + acetyl-CoA | mitochondria | 2.3.1.16, 1.1.1.211 | - | -
HMR_3526 | 2(R),6-dimethyl-heptanoyl-CoA <-> 2(S),6-dimethyl-heptanoyl-CoA | mitochondria | 5.1.99.4 | - | -
HMR_3527 | 2(S),6-dimethyl-heptanoyl-CoA + FAD <-> 2,6-dimethyl-trans-2-heptenoyl-CoA + FADH2 | mitochondria | 1.3.8.7, 1.3.8.8 | - | -
HMR_3528 | 2,6-dimethyl-trans-2-heptenoyl-CoA + H2O <-> 3(S)-hydroxy-2(S),6-dimethyl-heptanoyl-CoA | mitochondria | 4.2.1.17 | - | -
HMR_3529 | 3(S)-hydroxy-2(S),6-dimethyl-heptanoyl-CoA + NAD+ <-> 3-oxo-(2S)-methylisocapryloyl-CoA + H+ + NADH | mitochondria | 1.1.1.35, 1.1.1.211 | - | -
HMR_3530 | 3-oxo-(2S)-methylisocapryloyl-CoA + CoA <-> 4-methyl-pentanoyl-CoA + propanoyl-CoA | mitochondria | 2.3.1.16, 1.1.1.211 | - | -
HMR_3531 | 4-methyl-pentanoyl-CoA + FAD <-> 4-methyl-trans-2-pentenoyl-CoA + FADH2 | mitochondria | 1.3.8.7, 1.3.8.8 | - | -
HMR_3532 | 4-methyl-trans-2-pentenoyl-CoA + H2O <-> 3(S)-hydroxy-4-methyl-pentanoyl-CoA | mitochondria | 4.2.1.17 | - | -
HMR_3533 | 3(S)-hydroxy-4-methyl-pentanoyl-CoA + NAD+ <-> 3-oxo-4-methyl-pentanoyl-CoA + H+ + NADH | mitochondria | 1.1.1.35, 1.1.1.211 | - | -
HMR_3534 | 3-oxo-4-methyl-pentanoyl-CoA + CoA <-> acetyl-CoA + isobutyryl-CoA | mitochondria | 2.3.1.16, 1.1.1.211 | - | -